Bacterial secretion system - Bifidobacterium breve 689b
KEGG pathway bbrv03070
Organism: Bifidobacterium breve 689b (Prokaryotes > Bacteria > Actinomycetota > Bifidobacterium)
Genes are placed on KEGG's reference pathway by orthology. The organism may not use every step.
Class: Environmental Information Processing > Membrane transport

[Genes]
B689b_1758: Protein translocase subunit secE [K03073]
B689b_1012: Protein translocase subunit secG [K03075]
B689b_1650: Protein translocase subunit secY [K03076]
B689b_1031: Protein translocase subunit YajC [K03210]
B689b_1944: Inner membrane protein (Preprotein translocase subunit YidC) [K03217]
B689b_1203: Protein translocase subunit secA [K03070; EC 7.4.2.8]
B689b_0220: Cell division protein ftsY [K03110]
B689b_0379: Signal recognition particle, subunit FFH/SRP54 [K03106; EC 3.6.5.4]
